PlantCoreMetabolism v1.3.0 (lisa-schoenherr/BHAC_C3_C4_model): gluconeogenesis
Organism: an organism or community that the file does not name
23 reactions.

1. F16ALDOLASE-RXN:Fructose-bisphosphate aldolase (F16ALDOLASE_RXN_p), EC 4.1.2.13
   FRUCTOSE-16-DIPHOSPHATE <-> Glyceraldehyde3-phosphate + DIHYDROXY-ACETONE-PHOSPHATE  (plastid)

2. GAPOXNPHOSPHN-RXN:Glyceraldehyde 3-phosphate dehydrogenase (phosphorylating) (GAPOXNPHOSPHN_RXN_p), EC 1.2.1.12
   Glyceraldehyde3-phosphate + Pi + NAD <-> H+ + NADH + 1,3-Bisphospho-D-glycerate  (plastid)

3. PHOSGLYPHOS-RXN:Phosphoglycerate kinase (PHOSGLYPHOS_RXN_p), EC 2.7.2.3
   0.1 H+ + 3-Phosphoglycerate + ATP <-> 1,3-Bisphospho-D-glycerate + ADP  (plastid)

4. F16ALDOLASE-RXN:Fructose-bisphosphate aldolase (F16ALDOLASE_RXN_c), EC 4.1.2.13
   FRUCTOSE-16-DIPHOSPHATE <-> DIHYDROXY-ACETONE-PHOSPHATE + Glyceraldehyde3-phosphate  (cytoplasm)

5. GAPOXNPHOSPHN-RXN:Glyceraldehyde 3-phosphate dehydrogenase (phosphorylating) (GAPOXNPHOSPHN_RXN_c), EC 1.2.1.12
   Glyceraldehyde3-phosphate + NAD + Pi <-> 1.3 H+ + NADH + 1,3-Bisphospho-D-glycerate  (cytoplasm)

6. PHOSGLYPHOS-RXN:Phosphoglycerate kinase (PHOSGLYPHOS_RXN_c), EC 2.7.2.3
   0.15 H+ + 3-Phosphoglycerate + ATP <-> 1,3-Bisphospho-D-glycerate + ADP  (cytoplasm)

7. 3PGAREARR-RXN:Phosphoglycerate mutase (3PGAREARR_RXN_p), EC 5.4.2.1
   3-Phosphoglycerate <-> 2-PG  (plastid)

8. 2PGADEHYDRAT-RXN:Phosphopyruvate hydratase (2PGADEHYDRAT_RXN_p), EC 4.2.1.11
   2-PG <-> H2O + PHOSPHO-ENOL-PYRUVATE  (plastid)

9. F16BDEPHOS-RXN:Fructose-bisphosphatase (F16BDEPHOS_RXN_c), EC 3.1.3.11
   0.3 H+ + FRUCTOSE-16-DIPHOSPHATE + H2O -> FRUCTOSE-6P + Pi  (cytoplasm)

10. PGLUCISOM-RXN:Glucose-6-phosphate isomerase (PGLUCISOM_RXN_c), EC 5.3.1.9
   GLC-6-P <-> FRUCTOSE-6P  (cytoplasm)

11. F16BDEPHOS-RXN:Fructose-bisphosphatase (F16BDEPHOS_RXN_p), EC 3.1.3.11
   FRUCTOSE-16-DIPHOSPHATE + H2O -> Pi + FRUCTOSE-6P  (plastid)

12. PGLUCISOM-RXN:Glucose-6-phosphate isomerase (PGLUCISOM_RXN_p), EC 5.3.1.9
   GLC-6-P <-> FRUCTOSE-6P  (plastid)

13. 3PGAREARR-RXN:Phosphoglycerate mutase (3PGAREARR_RXN_c), EC 5.4.2.1
   3-Phosphoglycerate <-> 2-PG  (cytoplasm)

14. 2PGADEHYDRAT-RXN:Phosphopyruvate hydratase (2PGADEHYDRAT_RXN_c), EC 4.2.1.11
   2-PG <-> H2O + PHOSPHO-ENOL-PYRUVATE  (cytoplasm)

15. PEPCARBOX-RXN:Phosphoenolpyruvate carboxylase (PEPCARBOX_RXN_c), EC 4.1.1.31
   H2CO3 + 0.3 H+ + PHOSPHO-ENOL-PYRUVATE -> OXALACETIC_ACID + Pi  (cytoplasm)

16. PEPCARBOXYKIN-RXN:Phosphoenolpyruvate carboxykinase (ATP) (PEPCARBOXYKIN_RXN_c), EC 4.1.1.49
   0.15 H+ + OXALACETIC_ACID + ATP -> PHOSPHO-ENOL-PYRUVATE + CARBON-DIOXIDE + ADP  (cytoplasm)

17. MALATE-DEH-RXN:Malate dehydrogenase (MALATE_DEH_RXN_c), EC 1.1.1.37
   L-Malate + NAD <-> H+ + NADH + OXALACETIC_ACID  (cytoplasm)

18. MALIC-NADP-RXN:Malate dehydrogenase (oxaloacetate decarboxylating) (NADP+) (MALIC_NADP_RXN_p), EC 1.1.1.40
   L-Malate + NADP -> Pyruvate + CARBON-DIOXIDE + NADPH  (plastid)

19. MALIC-NADP-RXN:Malate dehydrogenase (oxaloacetate decarboxylating) (NADP+) (MALIC_NADP_RXN_c), EC 1.1.1.40
   L-Malate + NADP -> NADPH + CARBON-DIOXIDE + Pyruvate  (cytoplasm)

20. MALATE-DEH-RXN:Malate dehydrogenase (MALATE_DEH_RXN_p), EC 1.1.1.37
   L-Malate + NAD <-> H+ + NADH + OXALACETIC_ACID  (plastid)

21. MALATE-DEH-RXN:Malate dehydrogenase (MALATE_DEH_RXN_m), EC 1.1.1.37
   L-Malate + NAD <-> OXALACETIC_ACID + H+ + NADH  (mitochondrion)

22. MALATE-DEH-RXN:Malate dehydrogenase (MALATE_DEH_RXN_x), EC 1.1.1.37
   L-Malate + NAD <-> H+ + NADH + OXALACETIC_ACID  (peroxisome)

23. MALIC-NAD-RXN:Malate dehydrogenase (oxaloacetate decarboxylating) (1.1.1.39_RXN_m), EC 1.1.1.38
   L-Malate + NAD -> CARBON-DIOXIDE + Pyruvate + NADH  (mitochondrion)